One subsystem of Bacillus_megaterium_DSM319_SEED_model (yw595/SEED), a genome-scale metabolic model of Priestia megaterium: 171 reactions and 274 genes (part 2 of 2).
The model file names no subsystems; reactions are grouped by the subsystem or pathway that their identifiers have in BiGG, VMH, KEGG or MetaCyc, so a group may be only a fragment of its pathway.

reaction | equation | compartment | EC | gene rule | PMID
Dipeptide transport via ABC system (gly-gln) | H2O [cytosol] + ATP [cytosol] + Gly-Gln [extracellular] → ADP [cytosol] + Phosphate [cytosol] + H+ [cytosol] + Gly-Gln [cytosol] | several | 3.6.3.23, 3.A.1.5.- | (peg.611 and peg.612 and peg.613 and peg.614 and peg.615 and peg.618 and peg.619 and peg.623) or (peg.1383 and peg.1384 and peg.1385 and peg.1386 and peg.1387 and peg.1390) or (peg.620 and peg.621 and peg.622) or (peg.2841 and peg.2843 and peg.2845) or (peg.1776 and peg.1777 and peg.1778 and peg.1779 and peg.1780) or (peg.3818) or (peg.441) | -
L-Methionine ABC transport | H2O [cytosol] + ATP [cytosol] + L-Methionine [extracellular] → ADP [cytosol] + Phosphate [cytosol] + L-Methionine [cytosol] + H+ [cytosol] | several | 3.6.3.22 | (peg.4959 and peg.4960 and peg.4961) or (peg.1506 and peg.1507 and peg.1508) or (peg.3415) or (peg.1512 and peg.1513 and peg.1514 and peg.1515) | -
Branched chain amino acid:H+ symporter (Isoleucine) | H+ [extracellular] + L-Isoleucine [extracellular] ⇌ H+ [cytosol] + L-Isoleucine [cytosol] | several | - | (peg.2575) or (peg.1769) or (peg.2756) | -
Dipeptide transport via ABC system (gly-asn) | H2O [cytosol] + ATP [cytosol] + gly-asn-L [extracellular] → ADP [cytosol] + Phosphate [cytosol] + H+ [cytosol] + gly-asn-L [cytosol] | several | 3.A.1.5.- | (peg.611 and peg.612 and peg.613 and peg.614 and peg.615 and peg.618 and peg.619 and peg.623) or (peg.1383 and peg.1384 and peg.1385 and peg.1386 and peg.1387 and peg.1390) or (peg.620 and peg.621 and peg.622) or (peg.2841 and peg.2843 and peg.2845) or (peg.1776 and peg.1777 and peg.1778 and peg.1779 and peg.1780) or (peg.3818) or (peg.441) | -
cadmium transport out via ABC system | H2O [cytosol] + ATP [cytosol] + Cd2+ [cytosol] → ADP [cytosol] + Phosphate [cytosol] + H+ [cytosol] + Cd2+ [extracellular] | several | 3.6.3.3, 3.6.3.46, 3.A.3.-.- | (peg.3147) or (peg.1760) or (peg.325) | -
cadminum transport out via antiport | H+ [extracellular] + K+ [extracellular] + Cd2+ [cytosol] ⇌ H+ [cytosol] + K+ [cytosol] + Cd2+ [extracellular] | several | - | peg.328 | -
calcium transport in/out via proton antiporter | Ca2+ [cytosol] + H+ [extracellular] ⇌ Ca2+ [extracellular] + H+ [cytosol] | several | 2.A.19.-.- | (peg.1582) or (peg.333) | -
cytosine transport in via proton symport | H+ [extracellular] + Cytosine [extracellular] ⇌ H+ [cytosol] + Cytosine [cytosol] | several | - | peg.3342 | -
L-methionine S-oxide transport via ABC system | H2O [cytosol] + ATP [cytosol] + L-Methionine S-oxide [extracellular] → ADP [cytosol] + Phosphate [cytosol] + H+ [cytosol] + L-Methionine S-oxide [cytosol] | several | - | (peg.4959 and peg.4960 and peg.4961) or (peg.1506 and peg.1507 and peg.1508) or (peg.3415) or (peg.1512 and peg.1513 and peg.1514 and peg.1515) | -
Butyro-betaine ABC transport | H2O [cytosol] + ATP [cytosol] + Butyro-betaine [extracellular] → ADP [cytosol] + Phosphate [cytosol] + H+ [cytosol] + Butyro-betaine [cytosol] | several | - | (peg.1450 and peg.777 and peg.779) or (peg.3905 and peg.777 and peg.778 and peg.779) | -
transport of (r)-3-hydroxybutanoate [extraorganism-cytosol](passive) | (R)-3-Hydroxybutanoate [extracellular] ⇌ (R)-3-Hydroxybutanoate [cytosol] | several | - | (peg.1589) or (peg.4835) or (peg.2602) or (peg.2250) | -
arsenobetaine transport in via ABC system | H2O [cytosol] + ATP [cytosol] + ARSENOBETAINE [extracellular] → ADP [cytosol] + Phosphate [cytosol] + H+ [cytosol] + ARSENOBETAINE [cytosol] | several | - | (peg.1450 and peg.777 and peg.779) or (peg.3905 and peg.777 and peg.778 and peg.779) | -
Xanthine ion-coupled transport | H+ [extracellular] + XAN [extracellular] ⇌ H+ [cytosol] + XAN [cytosol] | several | 2.A.40.-.- | (peg.1380) or (peg.1360) or (peg.2466) | -
Dipeptide transport via ABC system (gly-asp) | H2O [cytosol] + ATP [cytosol] + gly-asp-L [extracellular] → ADP [cytosol] + Phosphate [cytosol] + H+ [cytosol] + gly-asp-L [cytosol] | several | 3.6.3.23 | (peg.611 and peg.612 and peg.613 and peg.614 and peg.615 and peg.618 and peg.619 and peg.623) or (peg.1383 and peg.1384 and peg.1385 and peg.1386 and peg.1387 and peg.1390) or (peg.620 and peg.621 and peg.622) or (peg.2841 and peg.2843 and peg.2845) or (peg.1776 and peg.1777 and peg.1778 and peg.1779 and peg.1780) or (peg.3818) or (peg.441) | -
cysteate transport via ABC system | H2O [cytosol] + ATP [cytosol] + L-Cysteate [extracellular] → ADP [cytosol] + Phosphate [cytosol] + H+ [cytosol] + L-Cysteate [cytosol] | several | - | peg.4698 and peg.4699 and peg.4700 | -
Mercury (Hg+2) ABC transporter | H2O [cytosol] + ATP [cytosol] + Hg2+ [cytosol] → ADP [cytosol] + Phosphate [cytosol] + H+ [cytosol] + Hg2+ [extracellular] | several | - | (peg.3147) or (peg.1760) or (peg.325) | -
Ferrichrome ABC transport | H2O [cytosol] + ATP [cytosol] + Ferrichrome [extracellular] → ADP [cytosol] + Phosphate [cytosol] + H+ [cytosol] + Ferrichrome [cytosol] | several | - | (peg.790 and peg.792) or (peg.3196 and peg.3198 and peg.3199) or (peg.1434) | -
butanesulfonate transport via ABC system | H2O [cytosol] + ATP [cytosol] + butanesulfonate [extracellular] → ADP [cytosol] + Phosphate [cytosol] + H+ [cytosol] + butanesulfonate [cytosol] | several | - | peg.4698 and peg.4699 and peg.4700 | -
hexanesulfonate transport via ABC system | H2O [cytosol] + ATP [cytosol] + hexanesulfonate [extracellular] → ADP [cytosol] + Phosphate [cytosol] + H+ [cytosol] + hexanesulfonate [cytosol] | several | - | peg.4698 and peg.4699 and peg.4700 | -
Dipeptide transport via ABC system (ala-gly) | H2O [cytosol] + ATP [cytosol] + L-alanylglycine [extracellular] → ADP [cytosol] + Phosphate [cytosol] + H+ [cytosol] + L-alanylglycine [cytosol] | several | 3.6.3.23, 3.A.1.5.- | (peg.611 and peg.612 and peg.613 and peg.614 and peg.615 and peg.618 and peg.619 and peg.623) or (peg.1383 and peg.1384 and peg.1385 and peg.1386 and peg.1387 and peg.1390) or (peg.620 and peg.621 and peg.622) or (peg.2841 and peg.2843 and peg.2845) or (peg.1776 and peg.1777 and peg.1778 and peg.1779 and peg.1780) or (peg.3818) or (peg.441) | -
MOPS transport via ABC system | H2O [cytosol] + ATP [cytosol] + MOPS [extracellular] → ADP [cytosol] + Phosphate [cytosol] + H+ [cytosol] + MOPS [cytosol] | several | - | peg.4698 and peg.4699 and peg.4700 | -
deoxyuridine transport in via proton symport | H+ [extracellular] + Deoxyuridine [extracellular] ⇌ H+ [cytosol] + Deoxyuridine [cytosol] | several | - | (peg.3538) or (peg.743) or (peg.2789) | -
inositol transport in via proton symport | H+ [extracellular] + L-Inositol [extracellular] ⇌ H+ [cytosol] + L-Inositol [cytosol] | several | - | peg.3457 | -
Cob(1)alamin transport via ABC system | H2O [cytosol] + ATP [cytosol] + Cbl [extracellular] → ADP [cytosol] + Phosphate [cytosol] + H+ [cytosol] + Cbl [cytosol] | several | 3.6.3.33 | peg.1893 and peg.1894 and peg.2382 and peg.2944 | -
deoxyinosine transport in via proton symport | H+ [extracellular] + Deoxyinosine [extracellular] ⇌ H+ [cytosol] + Deoxyinosine [cytosol] | several | - | (peg.3538) or (peg.743) or (peg.2789) | -
Thiamine transport in via proton symport | H+ [extracellular] + Thiamin [extracellular] → H+ [cytosol] + Thiamin [cytosol] | several | - | peg.3342 | -
cytochrome oxidase bo3 (ubiquinol-8: 2.5 protons) | 0.5 O2 [cytosol] + 2.5 H+ [cytosol] + Ubiquinol-8 [cytosol] → H2O [cytosol] + 2.5 H+ [extracellular] + Ubiquinone-8 [cytosol] | several | - | (peg.1805 and peg.1806) or (peg.4708) or (peg.4863 and peg.4864) or (peg.5194 and peg.5195 and peg.5196) | -
L-tryptophan transport in via proton symport | L-Tryptophan [extracellular] + H+ [extracellular] ⇌ L-Tryptophan [cytosol] + H+ [cytosol] | several | 2.A.3.1.- | (peg.263) or (peg.516) | -
nitrate transport in via proton symport | H+ [extracellular] + Nitrate [extracellular] ⇌ H+ [cytosol] + Nitrate [cytosol] | several | - | peg.695 | -
Thiosulfate-ABC transport | H2O [cytosol] + ATP [cytosol] + H2S2O3 [extracellular] → ADP [cytosol] + Phosphate [cytosol] + H+ [cytosol] + H2S2O3 [cytosol] | several | 3.6.3.25, 7.3.2.d | peg.2026 | -
Dipeptide transport via ABC system (gly-met) | H2O [cytosol] + ATP [cytosol] + Gly-Met [extracellular] → ADP [cytosol] + Phosphate [cytosol] + H+ [cytosol] + Gly-Met [cytosol] | several | 3.6.3.23, 3.A.1.5.- | (peg.611 and peg.612 and peg.613 and peg.614 and peg.615 and peg.618 and peg.619 and peg.623) or (peg.1383 and peg.1384 and peg.1385 and peg.1386 and peg.1387 and peg.1390) or (peg.620 and peg.621 and peg.622) or (peg.2841 and peg.2843 and peg.2845) or (peg.1776 and peg.1777 and peg.1778 and peg.1779 and peg.1780) or (peg.3818) or (peg.441) | -
Uracil ion-coupled transport | H+ [extracellular] + Uracil [extracellular] ⇌ H+ [cytosol] + Uracil [cytosol] | several | 2.A.40.-.- | (peg.3342) or (peg.4241) | -
PHEt6 | L-Phenylalanine [extracellular] + H+ [extracellular] ⇌ L-Phenylalanine [cytosol] + H+ [cytosol] | several | 2.A.3.1.- | peg.263 | -
glycine transport in/out via proton symport | Glycine [extracellular] + H+ [extracellular] ⇌ Glycine [cytosol] + H+ [cytosol] | several | 2.A.3.1.- | (peg.3926) or (peg.1681) or (peg.342) | -
DADNt2 | H+ [extracellular] + Deoxyadenosine [extracellular] ⇌ H+ [cytosol] + Deoxyadenosine [cytosol] | several | - | (peg.3538) or (peg.743) or (peg.2789) | -
D-galactonate transport via proton symport, reversible | H+ [extracellular] + D-Galactonate [extracellular] ⇌ H+ [cytosol] + D-Galactonate [cytosol] | several | - | peg.895 | -
Dipeptide transport via ABC system (ala-his) | H2O [cytosol] + ATP [cytosol] + Ala-His [extracellular] → ADP [cytosol] + Phosphate [cytosol] + H+ [cytosol] + Ala-His [cytosol] | several | 3.6.3.23, 3.A.1.5.- | (peg.611 and peg.612 and peg.613 and peg.614 and peg.615 and peg.618 and peg.619 and peg.623) or (peg.1383 and peg.1384 and peg.1385 and peg.1386 and peg.1387 and peg.1390) or (peg.620 and peg.621 and peg.622) or (peg.2841 and peg.2843 and peg.2845) or (peg.1776 and peg.1777 and peg.1778 and peg.1779 and peg.1780) or (peg.3818) or (peg.441) | -
arginine/ornithine antiporter | L-Arginine [extracellular] + Ornithine [cytosol] ⇌ L-Arginine [cytosol] + Ornithine [extracellular] | several | - | (peg.626) or (peg.1528) | -
acetoacetate transport via proton symport | H+ [extracellular] + Acetoacetate [extracellular] ⇌ H+ [cytosol] + Acetoacetate [cytosol] | several | - | peg.2810 | -
Gly-Leu ABC transporters | H2O [cytosol] + ATP [cytosol] + Gly-Leu [extracellular] → ADP [cytosol] + Phosphate [cytosol] + Gly-Leu [cytosol] | several | 3.A.1.5.- | (peg.611 and peg.612 and peg.613 and peg.614 and peg.615 and peg.618 and peg.619 and peg.623) or (peg.1383 and peg.1384 and peg.1385 and peg.1386 and peg.1387 and peg.1390) or (peg.620 and peg.621 and peg.622) or (peg.2841 and peg.2843 and peg.2845) or (peg.1776 and peg.1777 and peg.1778 and peg.1779 and peg.1780) or (peg.3818) or (peg.441) | -
Lead (Pb+2) ABC transporter | H2O [cytosol] + ATP [cytosol] + Pb [cytosol] → ADP [cytosol] + Phosphate [cytosol] + H+ [cytosol] + Pb [extracellular] | several | - | (peg.3147) or (peg.1760) or (peg.325) | -
ADNt2r | H+ [extracellular] + Adenosine [extracellular] ⇌ H+ [cytosol] + Adenosine [cytosol] | several | - | (peg.3538) or (peg.743) or (peg.2789) | -
cobalt transport in/out via permease (no H+) | Co2+ [extracellular] → Co2+ [cytosol] | several | - | (peg.287) or (peg.3475) or (peg.3581) or (peg.2893) or (peg.1080) | -
ARGt2 | L-Arginine [extracellular] + H+ [extracellular] → L-Arginine [cytosol] + H+ [cytosol] | several | - | (peg.574) or (peg.744) or (peg.3880) or (peg.1951) or (peg.1710) | -
Heme-ABC transport | H2O [cytosol] + ATP [cytosol] + Heme [extracellular] → ADP [cytosol] + Phosphate [cytosol] + Heme [cytosol] + H+ [cytosol] | several | - | peg.790 and peg.792 | -
ethanolamine transport in/out via proton symport | H+ [extracellular] + Aminoethanol [extracellular] → H+ [cytosol] + Aminoethanol [cytosol] | several | 2.A.3.5.- | (peg.3650) or (peg.2483) | -
Dipeptide transport via ABC system (ala-asp) | H2O [cytosol] + ATP [cytosol] + ala-L-asp-L [extracellular] → ADP [cytosol] + Phosphate [cytosol] + H+ [cytosol] + ala-L-asp-L [cytosol] | several | 3.6.3.23, 3.A.1.5.- | (peg.611 and peg.612 and peg.613 and peg.614 and peg.615 and peg.618 and peg.619 and peg.623) or (peg.1383 and peg.1384 and peg.1385 and peg.1386 and peg.1387 and peg.1390) or (peg.620 and peg.621 and peg.622) or (peg.2841 and peg.2843 and peg.2845) or (peg.1776 and peg.1777 and peg.1778 and peg.1779 and peg.1780) or (peg.3818) or (peg.441) | -
D-alanine transport in via proton symport | H+ [extracellular] + D-Alanine [extracellular] ⇌ H+ [cytosol] + D-Alanine [cytosol] | several | 2.A.3.1.- | (peg.3926) or (peg.1681) or (peg.342) or (peg.3926) or (peg.1681) or (peg.342) | -
L-Proline-ABC transport | H2O [cytosol] + ATP [cytosol] + L-Proline [extracellular] → ADP [cytosol] + Phosphate [cytosol] + H+ [cytosol] + L-Proline [cytosol] | several | 3.6.3.22 | (peg.3904) or (peg.1451) | -
Maltose-ABC transport | H2O [cytosol] + ATP [cytosol] + Maltose [extracellular] → ADP [cytosol] + Phosphate [cytosol] + H+ [cytosol] + Maltose [cytosol] | several | 3.6.3.18, 3.6.3.19, 3.A.1.1.- | (peg.492) or (peg.1355) or (peg.2318) or (peg.2806 and peg.2807 and peg.2808) or (peg.2707 and peg.2708 and peg.2709) or (peg.537) | -
Gly-Phe ABC transporters | H2O [cytosol] + ATP [cytosol] + Gly-Phe [extracellular] → ADP [cytosol] + Phosphate [cytosol] + Gly-Phe [cytosol] | several | 3.A.1.5.- | (peg.611 and peg.612 and peg.613 and peg.614 and peg.615 and peg.618 and peg.619 and peg.623) or (peg.1383 and peg.1384 and peg.1385 and peg.1386 and peg.1387 and peg.1390) or (peg.620 and peg.621 and peg.622) or (peg.2841 and peg.2843 and peg.2845) or (peg.1776 and peg.1777 and peg.1778 and peg.1779 and peg.1780) or (peg.3818) or (peg.441) | -
Thiamin-ABC transport | H2O [cytosol] + ATP [cytosol] + Thiamin [extracellular] → ADP [cytosol] + Phosphate [cytosol] + H+ [cytosol] + Thiamin [cytosol] | several | 7.6.2.p | peg.868 | -
Putrescine-ABC transport | H2O [cytosol] + ATP [cytosol] + Putrescine [extracellular] → ADP [cytosol] + Phosphate [cytosol] + H+ [cytosol] + Putrescine [cytosol] | several | 3.6.3.31 | peg.169 and peg.170 and peg.171 and peg.172 | -
Cobalamin uptake in via ABC transport | H2O [cytosol] + ATP [cytosol] + Vitamin B12r [extracellular] → ADP [cytosol] + Phosphate [cytosol] + H+ [cytosol] + Vitamin B12r [cytosol] | several | 3.6.3.33 | peg.1893 and peg.1894 and peg.2382 and peg.2944 | -
Dipeptide transport via ABC system (ala-thr) | H2O [cytosol] + ATP [cytosol] + ala-L-Thr-L [extracellular] → ADP [cytosol] + Phosphate [cytosol] + H+ [cytosol] + ala-L-Thr-L [cytosol] | several | 3.A.1.5.- | (peg.611 and peg.612 and peg.613 and peg.614 and peg.615 and peg.618 and peg.619 and peg.623) or (peg.1383 and peg.1384 and peg.1385 and peg.1386 and peg.1387 and peg.1390) or (peg.620 and peg.621 and peg.622) or (peg.2841 and peg.2843 and peg.2845) or (peg.1776 and peg.1777 and peg.1778 and peg.1779 and peg.1780) or (peg.3818) or (peg.441) | -
D-Methionine-ABC transport | H2O [cytosol] + ATP [cytosol] + D-Methionine [extracellular] → ADP [cytosol] + Phosphate [cytosol] + H+ [cytosol] + D-Methionine [cytosol] | several | 7.4.2.j | (peg.4959 and peg.4960 and peg.4961) or (peg.1506 and peg.1507 and peg.1508) or (peg.3415) or (peg.1512 and peg.1513 and peg.1514 and peg.1515) | -
Dipeptide transport via ABC system (gly-pro-L) | H2O [cytosol] + ATP [cytosol] + gly-pro-L [extracellular] → ADP [cytosol] + Phosphate [cytosol] + H+ [cytosol] + gly-pro-L [cytosol] | several | 3.A.1.5.- | (peg.611 and peg.612 and peg.613 and peg.614 and peg.615 and peg.618 and peg.619 and peg.623) or (peg.1383 and peg.1384 and peg.1385 and peg.1386 and peg.1387 and peg.1390) or (peg.620 and peg.621 and peg.622) or (peg.2841 and peg.2843 and peg.2845) or (peg.1776 and peg.1777 and peg.1778 and peg.1779 and peg.1780) or (peg.3818) or (peg.441) | -
allantoin transport in via proton symport | H+ [extracellular] + Allantoin [extracellular] ⇌ H+ [cytosol] + Allantoin [cytosol] | several | - | peg.3342 | -
hydrogenase (ubiquinone-8: 2 protons) | 2 H+ [cytosol] + H2 [cytosol] + Ubiquinone-8 [cytosol] → 2 H+ [extracellular] + Ubiquinol-8 [cytosol] | several | 1.18.99.1 | (peg.4863) or (peg.5196) | -
PIt6 | Phosphate [cytosol] + H+ [cytosol] → Phosphate [extracellular] + H+ [extracellular] | several | 2.A.20.-.- | peg.4692 | -
D-xylose transport in via proton symport | H+ [extracellular] + Xylose [extracellular] ⇌ H+ [cytosol] + Xylose [cytosol] | several | - | (peg.5201 and peg.5202) or (peg.3515) or (peg.1802) | -
Taurine-ABC transport | H2O [cytosol] + ATP [cytosol] + Taurine [extracellular] → ADP [cytosol] + Phosphate [cytosol] + H+ [cytosol] + Taurine [cytosol] | several | 3.6.3.36, 3.A.1.17.- | (peg.3302 and peg.3303) or (peg.4698 and peg.4699 and peg.4700) | -
Dipeptide transport via ABC system (ala-gln) | H2O [cytosol] + ATP [cytosol] + Ala-Gln [extracellular] → ADP [cytosol] + Phosphate [cytosol] + H+ [cytosol] + Ala-Gln [cytosol] | several | 3.6.3.23, 3.A.1.5.- | (peg.611 and peg.612 and peg.613 and peg.614 and peg.615 and peg.618 and peg.619 and peg.623) or (peg.1383 and peg.1384 and peg.1385 and peg.1386 and peg.1387 and peg.1390) or (peg.620 and peg.621 and peg.622) or (peg.2841 and peg.2843 and peg.2845) or (peg.1776 and peg.1777 and peg.1778 and peg.1779 and peg.1780) or (peg.3818) or (peg.441) | -
riboflavin transport in/out via proton symport | H+ [extracellular] + Riboflavin [extracellular] ⇌ H+ [cytosol] + Riboflavin [cytosol] | several | - | peg.4346 | -
L-Isoleucine-ABC transport | H2O [cytosol] + ATP [cytosol] + L-Isoleucine [extracellular] → ADP [cytosol] + Phosphate [cytosol] + H+ [cytosol] + L-Isoleucine [cytosol] | several | 3.6.3.22 | peg.2918 and peg.2919 and peg.2920 and peg.2921 and peg.2922 | -
TYRt6 | H+ [extracellular] + L-Tyrosine [extracellular] ⇌ H+ [cytosol] + L-Tyrosine [cytosol] | several | 2.A.3.1.- | peg.263 | -
Deoxycytidine ion-coupled transport | H+ [extracellular] + Deoxycytidine [extracellular] ⇌ H+ [cytosol] + Deoxycytidine [cytosol] | several | - | (peg.3538) or (peg.743) or (peg.2789) | -
H2Ot5 | H2O [cytosol] → H2O [extracellular] | several | - | none (spontaneous) | -
CO2 transport via diffusion | CO2 [extracellular] ⇌ CO2 [cytosol] | several | - | none (spontaneous) | -
O2 transport via diffusion | O2 [extracellular] ⇌ O2 [cytosol] | several | - | none (spontaneous) | -
Urea transport via facilitate diffusion | Urea [extracellular] ⇌ Urea [cytosol] | several | - | none (spontaneous) | -
chlorideion transport out via diffusion | Cl- [extracellular] ⇌ Cl- [cytosol] | several | - | UNIVERSAL | -
magnesium transport via ABC system | H2O [cytosol] + ATP [cytosol] + Mg_Mg [extracellular] → ADP [cytosol] + Phosphate [cytosol] + H+ [cytosol] + Mg_Mg [cytosol] | several | 3.6.3.2, 7.2.2.m | UNIVERSAL | -
Fe3+-ABC transport | H2O [cytosol] + ATP [cytosol] + fe3 [extracellular] → ADP [cytosol] + Phosphate [cytosol] + H+ [cytosol] + fe3 [cytosol] | several | 3.6.3.30, 7.2.2.e | UNIVERSAL | -
ZN2t4 | Zn2+ [cytosol] + H+ [extracellular] + K+ [extracellular] ⇌ Zn2+ [extracellular] + H+ [cytosol] + K+ [cytosol] | several | - | peg.328 | -
Zinc-ABC transport | H2O [cytosol] + ATP [cytosol] + Zn2+ [extracellular] → ADP [cytosol] + Phosphate [cytosol] + Zn2+ [cytosol] + H+ [cytosol] | several | 3.A.1.15.-, 7.2.2.s | peg.4512 and peg.4513 and peg.4861 | -
LYSt3r | L-Lysine [cytosol] + H+ [extracellular] ⇌ L-Lysine [extracellular] + H+ [cytosol] | several | - | (peg.2493) or (peg.2098) | -
L-lysine reversible transport via proton symport | L-Lysine [extracellular] + H+ [extracellular] → L-Lysine [cytosol] + H+ [cytosol] | several | - | (peg.2488) or (peg.2786) or (peg.2291) | -
D-ribose transport out via ABC system | H2O [cytosol] + ATP [cytosol] + D-Ribose [cytosol] → ADP [cytosol] + Phosphate [cytosol] + H+ [cytosol] + D-Ribose [extracellular] | several | 3.A.1.2.- | (peg.1166 and peg.1167 and peg.844 and peg.847) or (peg.844 and peg.845 and peg.846 and peg.847) | -
D-Ribose ABC transport | H2O [cytosol] + ATP [cytosol] + D-Ribose [extracellular] → ADP [cytosol] + Phosphate [cytosol] + H+ [cytosol] + D-Ribose [cytosol] | several | 3.6.3.17 | (peg.1166 and peg.1167 and peg.844 and peg.847) or (peg.844 and peg.845 and peg.846 and peg.847) | -
Copper transport via ABC system | H2O [cytosol] + ATP [cytosol] + Cu2+ [extracellular] → ADP [cytosol] + Phosphate [cytosol] + Cu2+ [cytosol] + H+ [cytosol] | several | - | (peg.1842) or (peg.3147) or (peg.1760) or (peg.325) | -
Copper export via ATPase | H2O [cytosol] + ATP [cytosol] + Cu2+ [cytosol] → ADP [cytosol] + Phosphate [cytosol] + Cu2+ [extracellular] + H+ [cytosol] | several | 3.6.3.-, 3.6.3.4, 3.A.3.-.- | (peg.1842) or (peg.3147) or (peg.1760) or (peg.325) | -

Subsystem: Transport